AGORA2 Escherichia coli DEC15D: Benzoate degradation
Organism: Escherichia coli DEC15D
3 reactions and 2 genes.

1. 3-oxoadipyl-CoA thiolase, EC 2.3.1.174
   CoA + 3-Oxoadipyl-CoA -> Acetyl-CoA + Succinyl-CoA  (cytosol)

2. 1,2-dihydrodihydroxybenzoate dehydrogenase, EC 1.3.1.25
   cis-1,2-dihydroxycyclohexa-3,5-diene-1-carboxylate + NAD+ -> Catechol + CO2 + H+ + NADH  (cytosol)
   Genes: WP_000347664.1

3. benzoylformate carboxy-lyase
   Benzoylformate + H+ <-> Benzaldehyde + CO2  (cytosol)
   Genes: BE35_RS14910

Genes: WP_000347664.1, BE35_RS14910